Sulfur metabolism in Bacillus amyloliquefaciens Y2
Subsystem of Path2Models BMID000000142839, a genome-scale metabolic model of Bacillus amyloliquefaciens Y2. It holds 13 reactions and 11 genes.
The model assigns no subsystems; reactions are grouped by the KEGG pathway of their KEGG reaction, so a group may be only a fragment of its pathway. Arrows are two-way because the pipeline did not curate directions.

1. O3-acetyl-L-serine:hydrogen-sulfide 2-amino-2-carboxyethyltransferase (MNXR30965_i), EC 2.5.1.47, 2.5.1.49, 2.5.1.65, 4.2.99.8
   acetate + L-cysteine zwitterion <-> O-acetyl-L-serine zwitterion + hydrogen sulfide  (intracellular)
   Genes: MUS_0081 or MUS_2912 or MUS_3289

2. acetyl-CoA:L-serine O-acetyltransferase (MNXR4808_i), EC 2.3.1.30
   CoA + O-acetyl-L-serine zwitterion <-> acetyl-CoA(4-) + L-serine  (intracellular)
   Genes: MUS_0104

3. O4-succinyl-L-homoserine:hydrogen sulfide S-(3-amino-3-carboxypropyl)transferase (MNXR32404_i), EC 2.5.1.-, 2.5.1.48, 4.2.99.9
   O-succinyl-L-homoserinate(1-) + hydrogen sulfide <-> homocysteine zwitterion + succinate(2-)  (intracellular)
   Genes: MUS_1237

4. hydrogen-sulfide:NADP+ oxidoreductase (MNXR32737_i), EC 1.8.1.2, 1.8.2.2
   3 H2O + 3 NADP(+) + hydrogen sulfide <-> 3 H(+) + 3 NADPH + HSO(3)(-)  (intracellular)
   Genes: MUS_3658 or MUS_3659

5. adenosine 3',5'-bisphosphate,sulfite:oxidized-thioredoxin oxidoreductase (3'-phosphoadenosine-5'-phosphosulfate -forming) (MNXR4102_i), EC 1.8.4.8
   H(+) + thioredoxin disulfide + adenosine 3',5'-bisphosphate + HSO(3)(-) <-> thioredoxin + 3'-phosphoadenosine-5'-phosphosulfate  (intracellular)
   Genes: MUS_1707

6. ATP:adenylylsulfate 3'-phosphotransferase (MNXR513_i), EC 2.7.1.25
   H(+) + 3'-phosphoadenosine-5'-phosphosulfate + ADP <-> adenosine 5'-phosphosulfate + ATP  (intracellular)
   Genes: MUS_1710

7. ATP:sulfate adenylyltransferase (MNXR4764_i), EC 2.7.7.4
   H(+) + ATP + sulfate <-> diphosphate(3-) + adenosine 5'-phosphosulfate  (intracellular)
   Genes: MUS_1709

8. 3'-Phospho-5'-adenylyl sulfate 3'-phosphohydrolase (MNXR966_i), EC 3.1.3.7
   H2O + 3'-phosphoadenosine-5'-phosphosulfate <-> adenosine 5'-phosphosulfate + phosphate  (intracellular)
   Genes: MUS_1710

9. ADP:sulfate adenylyltransferase (MNXR4859_i), EC 2.7.7.5
   H(+) + sulfate + ADP <-> adenosine 5'-phosphosulfate + phosphate  (intracellular)
   Genes: MUS_1709

10. Adenylylsulfate sulfohydrolase (MNXR5457_i), EC 3.6.2.1
   H2O + adenosine 5'-phosphosulfate <-> 2 H(+) + AMP + sulfate  (intracellular)
   Genes: MUS_1709

11. Hydrogen-sulfide:ferredoxin oxidoreductase (MNXR56739_i), EC 1.8.7.1
   8 H(+) + 3 reduced ferredoxin + HSO(3)(-) <-> 3 oxidized ferredoxin + 3 H2O + hydrogen sulfide  (intracellular)
   Genes: MUS_3658 or MUS_3659

12. hydrogen-sulfide:acceptor oxidoreductase (MNXR56720_i), EC 1.8.99.1
   3 H2O + hydrogen sulfide + an oxidized electron acceptor <-> 6 H(+) + AH2 + HSO(3)(-)  (intracellular)
   Genes: MUS_3658 or MUS_3659

13. Succinyl-CoA:L-homoserine O-succinyltransferase (MNXR3051_i), EC 2.3.1.46
   CoA + O-succinyl-L-homoserinate(1-) <-> L-homoserine zwitterion + succinyl-CoA(5-)  (intracellular)
   Genes: MUS_2367

Genes: MUS_1709, MUS_1710, MUS_1237, MUS_0081, MUS_2912, MUS_3289, MUS_0104, MUS_2367, MUS_1707, MUS_3658, MUS_3659